Folate metabolism in Homo sapiens
Subsystem of blankName (saracardoso/Metabolic_Models), a genome-scale metabolic model of Homo sapiens. It holds 62 reactions and 18 genes.

- dihydrobiopterin + H+ + NADH <-> NAD+ + tetrahydrobiopterin in the cytosol. MAR03925 (EC 1.5.1.34), encoded by QDPR. PMID 7317032. KEGG R01793; MetaNetX MNXR107172, MNXR97436.
- folate + NADH -> dihydrofolate + NAD+ in the cytosol. MAR04654 (EC 1.5.1.3), encoded by DHFR2 or DHFR. PMID 15153070, 1631094, 6882460. KEGG R02235; MetaNetX MNXR97399. Closed in the default model.
- dihydrofolate + H+ + NADH -> NAD+ + THF in the cytosol. MAR04332 (EC 1.5.1.3), encoded by DHFR2 or DHFR. PMID 15153070, 1631094, 6882460. KEGG R00936; MetaNetX MNXR97402. Closed in the default model.
- formaldehyde + THF -> 5,10-methylene-THF + H2O in the cytosol. MAR03972, no gene assigned. KEGG R09093. Closed in the default model.
- 5,10-methenyl-THF + NADPH <-> 5,10-methylene-THF + NADP+ in the cytosol. MAR04442 (EC 1.5.1.5), encoded by MTHFD1. PMID 12937168, 14597174, 15033905, 16171773, 23838, 3053686, 8218174. KEGG R01220; MetaNetX MNXR101749.
- 5,10-methylene-THF + 2 H+ + NADPH -> 5-methyl-THF + NADP+ in the cytosol. MAR04446 (EC 1.5.1.20), encoded by MTHFR. PMID 7920641. KEGG R01224; MetaNetX MNXR101752. Closed in the default model.
- 5,10-methylene-THF + 2 H+ + NADH -> 5-methyl-THF + NAD+ in the cytosol. MAR04448 (EC 1.5.1.20), encoded by MTHFR. PMID 1119805, 2383427. KEGG R07168; MetaNetX MNXR101751. Closed in the default model.
- ATP + formate + THF -> 10-formyl-THF + ADP + Pi in the cytosol. MAR04338 (EC 3.5.4.9, 6.3.4.3), encoded by MTHFD1. PMID 12024029, 16171773, 3053686. KEGG R00943; MetaNetX MNXR99672. Closed in the default model.
- 10-formyl-THF + H2O + NADP+ -> CO2 + H+ + NADPH + THF in the cytosol. MAR04336 (EC 1.5.1.6), encoded by ALDH1L2 or ALDH1L1. PMID 10204077, 12065246, 2733692, 3196754. KEGG R00941; MetaNetX MNXR99670. Closed in the default model.
- 4 ATP + 4 glutamate + THF -> 4 ADP + 4 H+ + pentaglutamyl-folate(THF) + 4 Pi in the cytosol. MAR08108 (EC 6.3.2.17), encoded by FPGS. MetaNetX MNXR99625.
- ATP + glutamate + pentaglutamyl-folate(THF) -> ADP + H+ + hexaglutamyl-folate(THF) + Pi in the cytosol. MAR08109 (EC 6.3.2.17), encoded by FPGS. MetaNetX MNXR99626.
- ATP + glutamate + hexaglutamyl-folate(THF) -> ADP + H+ + heptaglutamyl-folate(THF) + Pi in the cytosol. MAR08110 (EC 6.3.2.17), encoded by FPGS. MetaNetX MNXR99627.
- 10-formyl-THF + H+ -> 5,10-methenyl-THF + H2O in the cytosol. MAR04503 (EC 3.5.4.9), encoded by MTHFD1. PMID 12937168, 16171773, 3053686. KEGG R01655; MetaNetX MNXR101748. Closed in the default model.
- 5,10-methenyl-THF + NH3 -> 5-formiminotetrahydrofolate + H+ in the cytosol. MAR03929 (EC 4.3.1.4), encoded by FTCD. PMID 10673422, 10773664, 14697341, 15272307, 7050870. KEGG R02302; MetaNetX MNXR99667. Closed in the default model.
- 5,10-methenyl-THF + NADH -> 5,10-methylene-THF + NAD+ in the cytosol. MAR08144 (EC 1.5.1.5), encoded by MTHFD1. KEGG R01218; MetaNetX MNXR101750. Closed in the default model.
- 10-formyl-THF + 4 ATP + 4 glutamate -> 10-formyl-THF-glu(5) + 4 ADP + 4 H+ + 4 Pi in the cytosol. MAR07908 (EC 6.3.2.17), encoded by FPGS. KEGG R01654; MetaNetX MNXR99631.
- 10-formyl-THF-glu(5) + ATP + glutamate -> 10-formyl-THF-glu(6) + ADP + H+ + Pi in the cytosol. MAR07910 (EC 6.3.2.17), encoded by FPGS. MetaNetX MNXR99632.
- 10-formyl-THF-glu(6) + ATP + glutamate -> 10-formyl-THF-glu(7) + ADP + H+ + Pi in the cytosol. MAR07912 (EC 6.3.2.17), encoded by FPGS. MetaNetX MNXR99624.
- dihydrofolate + H+ + NADPH -> NADP+ + THF in the cytosol. MAR04333 (EC 1.5.1.3), encoded by DHFR2 or DHFR. PMID 15153070, 16171773, 1631094, 6882460, 962851. KEGG R00939; MetaNetX MNXR97401. Closed in the default model.
- folate + NADPH <-> dihydrofolate + NADP+ in the cytosol. MAR04655 (EC 1.5.1.3), encoded by DHFR2 or DHFR. PMID 15153070, 16171773, 1631094, 4396284, 6882460, 962851. KEGG R02236; MetaNetX MNXR97400.
- 4 ATP + dihydrofolate + 4 glutamate -> 4 ADP + 4 H+ + pentaglutamyl-folate(DHF) + 4 Pi in the cytosol. MAR08105 (EC 6.3.2.17), encoded by FPGS. MetaNetX MNXR99628.
- ATP + glutamate + pentaglutamyl-folate(DHF) -> ADP + H+ + hexaglutamyl-folate(DHF) + Pi in the cytosol. MAR08106 (EC 6.3.2.17), encoded by FPGS. MetaNetX MNXR99629.
- ATP + glutamate + hexaglutamyl-folate(DHF) -> ADP + H+ + heptaglutamyl-folate(DHF) + Pi in the cytosol. MAR08107 (EC 6.3.2.17), encoded by FPGS. MetaNetX MNXR99630.
- folate + NADPH -> dihydrofolate + NADP+ in the mitochondria. MAR04656 (EC 1.5.1.3), encoded by DHFR2 or DHFR. PMID 15153070, 16171773, 1631094, 4396284, 6882460, 962851. KEGG R02236; MetaNetX MNXR97400. Closed in the default model.
- dihydrofolate + H+ + NADPH <-> NADP+ + THF in the mitochondria. MAR04335 (EC 1.5.1.3), encoded by DHFR2 or DHFR. PMID 15153070, 16171773, 1631094, 6882460, 962851. KEGG R00939; MetaNetX MNXR97401.
- glycine + NAD+ + THF -> 5,10-methylene-THF + CO2 + H+ + NADH + NH3 in the mitochondria. MAR03923 (EC 1.8.1.4, 2.1.2.10), encoded by DLD and GCSH and AMT and GLDC. PMID 7916605. KEGG R01221; MetaNetX MNXR100330. Closed in the default model.
- 5,10-methenyl-THF + NADH <-> 5,10-methylene-THF + NAD+ in the mitochondria. MAR04440 (EC 1.5.1.15), encoded by MTHFD2 or MTHFD2L. PMID 12024029, 1392622, 16171773, 3258307, 8218174. KEGG R01218; MetaNetX MNXR101750.
- ATP + formate + THF -> 10-formyl-THF + ADP + Pi in the mitochondria. MAR04340 (EC 3.5.4.9, 6.3.4.3), encoded by MTHFD2 or MTHFD1L or MTHFD2L. PMID 12024029, 16171773, 3053686. KEGG R00943; MetaNetX MNXR99672. Closed in the default model.
- 10-formyl-THF + H+ <-> 5,10-methenyl-THF + H2O in the mitochondria. MAR04505 (EC 3.5.4.9), encoded by MTHFD2 or MTHFD1L or MTHFD2L. PMID 12937168, 16171773, 3053686. KEGG R01655; MetaNetX MNXR101748.
- 5,10-methenyl-THF + NADPH -> 5,10-methylene-THF + NADP+ in the mitochondria. MAR04444 (EC 1.5.1.5), encoded by MTHFD2 or MTHFD1 or MTHFD1L. PMID 12937168, 14597174, 15033905, 16171773, 23838, 3053686, 8218174. KEGG R01220; MetaNetX MNXR101749. Closed in the default model.
- 5,10-methenyl-THF + H2O -> 5-formyl-THF + H+ in the mitochondria. MAR04665 (EC 2.1.2.10), encoded by DLD and GCSH and AMT and GLDC. PMID 7916605. KEGG R02300; MetaNetX MNXR99614. Closed in the default model.
- 5-formyl-THF + ATP -> 5,10-methenyl-THF + ADP + Pi in the mitochondria. MAR04666 (EC 6.3.3.2), encoded by MTHFS. PMID 12207015, 12764149, 8522195. KEGG R02301; MetaNetX MNXR99668. Closed in the default model.
- 10-formyl-THF + 4 ATP + 4 glutamate -> 10-formyl-THF-glu(5) + 4 ADP + 4 H+ + 4 Pi in the mitochondria. MAR07909 (EC 6.3.2.17), encoded by FPGS. KEGG R01654; MetaNetX MNXR99631.
- 10-formyl-THF-glu(5) + ATP + glutamate -> 10-formyl-THF-glu(6) + ADP + H+ + Pi in the mitochondria. MAR07911 (EC 6.3.2.17), encoded by FPGS. MetaNetX MNXR99632.
- 10-formyl-THF-glu(6) + ATP + glutamate -> 10-formyl-THF-glu(7) + ADP + H+ + Pi in the mitochondria. MAR07913 (EC 6.3.2.17), encoded by FPGS. MetaNetX MNXR99646.
- 4 ATP + 4 glutamate + THF -> 4 ADP + 4 H+ + pentaglutamyl-folate(THF) + 4 Pi in the mitochondria. MAR08115 (EC 6.3.2.17), encoded by FPGS. MetaNetX MNXR99646.
- ATP + glutamate + pentaglutamyl-folate(THF) -> ADP + H+ + hexaglutamyl-folate(THF) + Pi in the mitochondria. MAR08116 (EC 6.3.2.17), encoded by FPGS. MetaNetX MNXR99626.
- ATP + glutamate + hexaglutamyl-folate(THF) -> ADP + H+ + heptaglutamyl-folate(THF) + Pi in the mitochondria. MAR08117 (EC 6.3.2.17), encoded by FPGS. MetaNetX MNXR99627.
- 4 ATP + dihydrofolate + 4 glutamate -> 4 ADP + 4 H+ + pentaglutamyl-folate(DHF) + 4 Pi in the mitochondria. MAR08112 (EC 6.3.2.17), encoded by FPGS. MetaNetX MNXR99628.
- ATP + glutamate + pentaglutamyl-folate(DHF) -> ADP + H+ + hexaglutamyl-folate(DHF) + Pi in the mitochondria. MAR08113 (EC 6.3.2.17), encoded by FPGS. MetaNetX MNXR99629.
- ATP + glutamate + hexaglutamyl-folate(DHF) -> ADP + H+ + heptaglutamyl-folate(DHF) + Pi in the mitochondria. MAR08114 (EC 6.3.2.17), encoded by FPGS. MetaNetX MNXR99630.
- 5-formyl-THF + glutamate -> H+ + THF + N-formyl-L-glutamate in the cytosol. MAR09726 (EC 2.1.2.5), encoded by FTCD. KEGG R03189; MetaNetX MNXR100282. Closed in the default model.
- 10-formyl-THF-glu(7) + H2O -> 10-formyl-THF-glu(6) + glutamate in the extracellular. MAR07922 (EC 3.4.19.9), encoded by GGH.
- 10-formyl-THF-glu(6) + H2O -> 10-formyl-THF-glu(5) + glutamate in the extracellular. MAR07921 (EC 3.4.19.9), encoded by GGH.
- 10-formyl-THF-glu(5) + 4 H2O -> 10-formyl-THF + 4 glutamate in the extracellular. MAR07920 (EC 3.4.19.9), encoded by GGH.
- 10-formyl-THF-glu(7) + H2O -> 10-formyl-THF-glu(6) + glutamate in the lysosome. MAR07925 (EC 3.4.19.9), encoded by GGH.
- 10-formyl-THF-glu(6) + H2O -> 10-formyl-THF-glu(5) + glutamate in the lysosome. MAR07919 (EC 3.4.19.9), encoded by GGH.
- 10-formyl-THF-glu(5) + 4 H2O -> 10-formyl-THF + 4 glutamate in the lysosome. MAR07916 (EC 3.4.19.9), encoded by GGH.
- H2O + heptaglutamyl-folate(DHF) -> glutamate + hexaglutamyl-folate(DHF) in the extracellular. MAR08139 (EC 3.4.19.9), encoded by GGH.
- H2O + hexaglutamyl-folate(DHF) -> glutamate + pentaglutamyl-folate(DHF) in the extracellular. MAR08135 (EC 3.4.19.9), encoded by GGH.
- 4 H2O + pentaglutamyl-folate(DHF) -> dihydrofolate + 4 glutamate in the extracellular. MAR08129 (EC 3.4.19.9), encoded by GGH.
- H2O + heptaglutamyl-folate(DHF) -> glutamate + hexaglutamyl-folate(DHF) in the lysosome. MAR08140 (EC 3.4.19.9), encoded by GGH.
- H2O + hexaglutamyl-folate(DHF) -> glutamate + pentaglutamyl-folate(DHF) in the lysosome. MAR08136 (EC 3.4.19.9), encoded by GGH.
- 4 H2O + pentaglutamyl-folate(DHF) -> dihydrofolate + 4 glutamate in the lysosome. MAR08130 (EC 3.4.19.9), encoded by GGH.
- H2O + heptaglutamyl-folate(THF) -> glutamate + hexaglutamyl-folate(THF) in the extracellular. MAR08141 (EC 3.4.19.9), encoded by GGH.
- H2O + hexaglutamyl-folate(THF) -> glutamate + pentaglutamyl-folate(THF) in the extracellular. MAR08137 (EC 3.4.19.9), encoded by GGH.
- 4 H2O + pentaglutamyl-folate(THF) -> 4 glutamate + THF in the extracellular. MAR08132 (EC 3.4.19.9), encoded by GGH. KEGG R04242.
- H2O + heptaglutamyl-folate(THF) -> glutamate + hexaglutamyl-folate(THF) in the lysosome. MAR08142 (EC 3.4.19.9), encoded by GGH.
- H2O + hexaglutamyl-folate(THF) -> glutamate + pentaglutamyl-folate(THF) in the lysosome. MAR08138 (EC 3.4.19.9), encoded by GGH.
- 4 H2O + pentaglutamyl-folate(THF) -> 4 glutamate + THF in the lysosome. MAR08133 (EC 3.4.19.9), encoded by GGH. KEGG R04242.
- 5-formyl-THF + ATP -> 5,10-methenyl-THF + ADP + Pi in the cytosol. MAR08143 (EC 6.3.3.2), encoded by MTHFS. KEGG R02301; MetaNetX MNXR99672.
- formate + NAD+ -> CO2 + NADH in the cytosol. MAR08758 (EC 1.5.1.6), encoded by ALDH1L2 or ALDH1L1. Rhea 15986, 15985; KEGG R00519; MetaNetX MNXR99501. Closed in the default model.

Genes: DLD, GCSH, AMT, GLDC, QDPR, FTCD, DHFR2, DHFR, ALDH1L2, ALDH1L1, MTHFD1, MTHFD2, MTHFD1L, MTHFD2L, MTHFR, MTHFS, FPGS, GGH